Folate Metabolism in an organism or community that the file does not name
Subsystem of SRR9220554.asm1 (Gibbons-Lab/2021_microbiome_course_data), a genome-scale metabolic model of an organism or community that the file does not name. It holds 12 reactions and 11 genes.
The model file names no subsystems; reactions are grouped by the subsystem or pathway that their identifiers have in BiGG, VMH, KEGG or MetaCyc, so a group may be only a fragment of its pathway.

1. Folate reductase (FOLR2), EC 1.5.1.3
   Folate + NADPH + H+ -> 7,8-Dihydrofolate + NADP+  (cytosol)
   Genes: k141_23_251
   Rhea 31103, 31104; KEGG R02236; MetaNetX MNXR97400

2. Formate-tetrahydrofolate ligase (FTHFLi), EC 6.3.4.3
   ATP + Formate + 5,6,7,8-Tetrahydrofolate -> 10-Formyltetrahydrofolate + ADP + Phosphate  (cytosol)
   Genes: k141_14_153 or k141_23_486
   Rhea 20221, 20222; KEGG R00943; MetaNetX MNXR99672

3. Methenyltetrahydrofolate cyclohydrolase (MTHFC), EC 1.5.1.15, 3.5.4.9
   H2O + 5,10-Methenyltetrahydrofolate <-> 10-Formyltetrahydrofolate + H+  (cytosol)
   Genes: k141_14_153 or k141_23_486
   Rhea 23700, 23701; KEGG R01655; MetaNetX MNXR101748

4. Glycine Cleavage System (GLYCL), EC 1.4.4.2, 1.8.1.4, 2.1.2.10
   Glycine + NAD+ + 5,6,7,8-Tetrahydrofolate -> CO2 + 5,10-Methylenetetrahydrofolate + NADH + Ammonium  (cytosol)
   Genes: k141_11_13 or (k141_11_13 and k141_22_200)
   Rhea 27758, 27759; KEGG R01221; MetaNetX MNXR100330

5. Methylenetetrahydrofolate dehydrogenase (NADP) (MTHFD), EC 1.5.1.5
   5,10-Methylenetetrahydrofolate + NADP+ <-> 5,10-Methenyltetrahydrofolate + NADPH  (cytosol)
   Genes: k141_14_153 or k141_23_486
   Rhea 22812, 22813; KEGG R01220; MetaNetX MNXR101749

6. Methenyltetrahydrofolate cyclohydrolase (MTHFC_1), EC 1.5.1.15, 3.5.4.9
   H2O + 5,10-Methenyltetrahydrofolate -> 10-Formyltetrahydrofolate + H+  (cytosol)
   Genes: k141_14_153
   Rhea 23700, 23701; KEGG R01655; MetaNetX MNXR101748

7. Tetrahydrofolate aminomethyltransferase (THFAT), EC 2.1.2.10
   H2O + 5,10-Methenyltetrahydrofolate -> 5-Formyltetrahydrofolate + H+  (cytosol)
   Genes: k141_22_148
   Rhea 34767, 34768; KEGG R02300; MetaNetX MNXR99614

8. 5 formethyltetrahydrofolate cyclo ligase (FTHFCL), EC 6.3.3.2
   5-Formyltetrahydrofolate + ATP -> ADP + 5,10-Methenyltetrahydrofolate + Phosphate  (cytosol)
   Genes: k141_23_372
   Rhea 10488, 10489; KEGG R02301; MetaNetX MNXR99668

9. Methylenetetrahydrofolate dehydrogenase  NAD (MTHFD2i), EC 1.5.1.15
   5,10-Methylenetetrahydrofolate + NAD+ -> 5,10-Methenyltetrahydrofolate + NADH  (cytosol)
   Genes: k141_14_153
   Rhea 22892, 22893; KEGG R01218; MetaNetX MNXR101750

10. 5 10 methylenetetrahydrofolatereductase  NADPH (MTHFR3), EC 1.5.1.20
   2 H+ + 5,10-Methylenetetrahydrofolate + NADPH -> 5-Methyltetrahydrofolate + NADP+  (cytosol)
   Genes: k141_14_52
   Rhea 19817, 19818; KEGG R01224; MetaNetX MNXR101752

11. 2-amino-4-hydroxy-6-hydroxymethyldihydropteridine diphosphokinase (HPPK)
   2 Amino 4 hydroxy 6 hydroxymethyl 7 8 dihydropteridine + ATP -> 2 Amino 4 hydroxy 6 hydroxymethyl 7 8 dihydropteridine diphosphate + AMP + H+  (cytosol)
   Genes: k141_23_228 or k141_23_229 or k141_23_230
   MetaNetX MNXR138523

12. Dihydropteroate synthase (FOLD3), EC 2.5.1.15
   2 Amino 4 hydroxy 6 hydroxymethyl 7 8 dihydropteridine diphosphate + 4-Aminobenzoate -> Dihydropteroate + Diphosphate  (cytosol)
   Genes: k141_23_229
   MetaNetX MNXR143108

Genes: k141_23_229, k141_23_251, k141_23_372, k141_14_153, k141_23_486, k141_11_13, k141_22_200, k141_23_228, k141_23_230, k141_14_52, k141_22_148